One subsystem of filtered-Reactions.tbl (DriesClose/Validation-PaRMMoSaHN), a genome-scale metabolic model of an organism or community that the file does not name: 20 reactions and 3 genes.

reaction | equation | compartment | EC | gene rule | PMID
Succinyl-CoA:acetyl-CoA C-acyltransferase | CoA + 3-Oxoadipyl-CoA → Acetyl-CoA + Succinyl-CoA | cytosol | 2.3.1.9, 2.3.1.16 | HFBJIN_02335 or HFBJIN_18645 | -
(S)-3-Hydroxybutanoyl-CoA:NAD+ oxidoreductase | NAD + (S)-3-Hydroxybutyryl-CoA ⇌ H+ + NADH + Acetoacetyl-CoA | cytosol | 1.1.1.35 | HFBJIN_01740 | -
(S)-3-Hydroxyhexadecanoyl-CoA:NAD+ oxidoreductase | NAD + (S)-3-Hydroxyhexadecanoyl-CoA ⇌ H+ + NADH + 3-Oxopalmitoyl-CoA | cytosol | 1.1.1.35 | HFBJIN_01740 | -
(S)-3-Hydroxydodecanoyl-CoA:NAD+ oxidoreductase | NAD + (S)-3-Hydroxydodecanoyl-CoA ⇌ H+ + NADH + 3-Oxododecanoyl-CoA | cytosol | 1.1.1.35 | HFBJIN_01740 | -
(S)-Hydroxydecanoyl-CoA:NAD+ oxidoreductase | NAD + (S)-Hydroxydecanoyl-CoA ⇌ H+ + NADH + 3-Oxodecanoyl-CoA | cytosol | 1.1.1.35 | HFBJIN_01740 | -
(S)-Hydroxyoctanoyl-CoA:NAD+ oxidoreductase | NAD + (S)-Hydroxyoctanoyl-CoA ⇌ H+ + NADH + 3-Oxooctanoyl-CoA | cytosol | 1.1.1.35 | HFBJIN_01740 | -
(S)-Hydroxyhexanoyl-CoA:NAD+ oxidoreductase | NAD + (S)-Hydroxyhexanoyl-CoA ⇌ H+ + NADH + 3-Oxohexanoyl-CoA | cytosol | 1.1.1.35 | HFBJIN_01740 | -
3alpha,7alpha,24-trihydroxy-5beta-cholestanoyl-CoA:NAD+ oxidoreductase | NAD + 3alpha,7alpha,24-Trihydroxy-5beta-cholestanoyl-CoA ⇌ H+ + NADH + 3alpha,7alpha-Dihydroxy-5beta-24-oxocholestanoyl-CoA | cytosol | 1.1.1.35 | HFBJIN_01740 | -
3alpha,7alpha,12alpha,24-tetrahydroxy-5beta-cholestanoyl-CoA:NAD+ oxidoreductase | NAD + 3alpha,7alpha,12alpha,24-Tetrahydroxy-5beta-cholestanoyl-CoA ⇌ H+ + NADH + 3alpha,7alpha,12alpha-Trihydroxy-5beta-24-oxocholestanoyl-CoA | cytosol | 1.1.1.35 | HFBJIN_01740 | -
3alpha,7alpha,12alpha,24-tetrahydroxy-5beta-cholestanoyl-CoA:NAD+ oxidoreductase | NAD + (24R,25R)-3alpha,7alpha,12alpha,24-Tetrahydroxy-5beta-cholestan-26- oyl-CoA ⇌ H+ + NADH + 3alpha,7alpha,12alpha-Trihydroxy-5beta-24-oxocholestanoyl-CoA | cytosol | 1.1.1.35 | HFBJIN_01740 | -
(3S)-3-Hydroxyacyl-CoA:NAD+ oxidoreductase | NAD + (Hydroxymethylphenyl)succinyl-CoA ⇌ H+ + NADH + Benzoylsuccinyl-CoA | cytosol | 1.1.1.35 | HFBJIN_01740 | -
(S)-3-hydroxyacyl-CoA:NAD+ oxidoreductase | H+ + NADH + 3-Oxoadipyl-CoA → NAD + (3S)-3-Hydroxyadipyl-CoA | cytosol | 1.1.1.35 | HFBJIN_01740 | -
(3S)-3-Hydroxyacyl-CoA:NAD+ oxidoreductase | NAD + (S)-3-Hydroxyacyl-CoA ⇌ H+ + NADH + 3-Oxoacyl-CoA | cytosol | 1.1.1.35 | HFBJIN_01740 | -
(S)-3-Hydroxytetradecanoyl-CoA:NAD+ oxidoreductase | H+ + NADH + 3-Oxotetradecanoyl-CoA → NAD + (S)-3-Hydroxytetradecanoyl-CoA | cytosol | 1.1.1.35 | HFBJIN_01740 | -
rxn07680 | NAD + 3-Hydroxy-OPC8-CoA ⇌ H+ + NADH + 3-Oxo-OPC8-CoA | cytosol | 1.1.1.35 | HFBJIN_01740 | -
rxn07684 | NAD + 3-Hydroxy-OPC6-CoA ⇌ H+ + NADH + 3-Oxo-OPC6-CoA | cytosol | 1.1.1.35 | HFBJIN_01740 | -
rxn07688 | NAD + 3-Hydroxy-OPC4-CoA ⇌ H+ + NADH + 3-Oxo-OPC4-CoA | cytosol | 1.1.1.35 | HFBJIN_01740 | -
3-hydroxy-5-methylhex-4-enoyl-CoA:NAD+ oxidoreductase | NAD + 3-Hydroxy-5-methylhex-4-enoyl-CoA ⇌ H+ + NADH + 5-Methyl-3-oxo-4-hexenoyl-CoA | cytosol | 1.1.1.35 | HFBJIN_01740 | -
3-hydroxyacyl-CoA dehydrogenase (3-oxooctadecanoyl-CoA) | NAD + (S)-3-Hydroxyoctadecanoyl-CoA → H+ + NADH + 3-Oxostearoyl-CoA | cytosol | 1.1.1.35 | HFBJIN_01740 | -
3-Hydroxy-2-methylpropanoate:NAD+ oxidoreductase | NAD + (2R)-3-hydroxy-2-methylpropanoate ⇌ H+ + NADH + (2S)-2-methyl-3-oxopropanoate | cytosol | 1.1.1.35 | HFBJIN_01740 | -

Genes: HFBJIN_02335, HFBJIN_18645, HFBJIN_01740

Subsystem: benzoyl-CoA degradation I (aerobic)